One subsystem of AGORA2 Salmonella enterica subsp enterica serovar Enteritidis str CDC 2010K 1445, a genome-scale metabolic model of Salmonella enterica subsp enterica serovar Enteritidis str CDC 2010K 1445, version 2.01: 24 reactions and 18 genes.

- 2-Octaprenyl-3-methyl-6-methoxy-1,4-benzoquinone + Nicotinamide adenine dinucleotide phosphate - reduced + O2 → Water + Nicotinamide adenine dinucleotide phosphate + 2-Octaprenyl-3-methyl-5-hydroxy-6-methoxy-1,4-benzoquinone in the cytosol. oxidoreductase (EC 1.14.13.-), encoded by 886717.3.4254_16.peg.
- S-Adenosyl-L-methionine + 2-Octaprenyl-3-methyl-5-hydroxy-6-methoxy-1,4-benzoquinone ⇌ S-Adenosyl-L-homocysteine + Ubiquinone-8 in the cytosol. 3-demethylubiquinone-9 3-o-methyltransferase (EC 2.1.1.64), encoded by 886717.3.3364_11.peg or 886717.3.3364_11.peg or 886717.3.650_11.peg or 886717.3.650_11.peg.
- 2-Demethylmenaquinone 8 + S-Adenosyl-L-methionine ⇌ S-Adenosyl-L-homocysteine + proton + Menaquinone 8 in the cytosol. S-adenosylmethione:2-demthylmenaquinone methyltransferase (menaquinone 8), encoded by 886717.3.141.peg.
- 2-Demethylmenaquinol 8 + S-Adenosyl-L-methionine → S-Adenosyl-L-homocysteine + proton + Menaquinol 8 in the cytosol. S-adenosylmethione:2-demthylmenaquinole methyltransferase (menaquinone 8) (EC 2.1.1.163), no gene assigned.
- chorismate → 4-hydroxybenzoate + Pyruvate in the cytosol. Chorismate pyruvate lyase (EC 4.1.3.40), encoded by 886717.3.3853_1.peg.
- 4-hydroxybenzoate + all-trans-Octaprenyl diphosphate → 3-Octaprenyl-4-hydroxybenzoate + Diphosphate in the cytosol. Hydroxybenzoate octaprenyltransferase (EC 2.5.1.39), encoded by 886717.3.3852_4.peg.
- 3-Octaprenyl-4-hydroxybenzoate + proton → 2-Octaprenylphenol + Carbon dioxide in the cytosol. Octaprenyl-hydroxybenzoate decarboxylase (EC 4.1.1.-), encoded by 886717.3.149_6.peg.
- 2-Octaprenylphenol + proton + Nicotinamide adenine dinucleotide phosphate - reduced + O2 → 2-Octaprenyl-6-hydroxyphenol + Water + Nicotinamide adenine dinucleotide phosphate in the cytosol. R04987 (EC 1.14.13.-), encoded by 886717.3.1331.peg.
- 2-Octaprenyl-6-hydroxyphenol + S-Adenosyl-L-methionine → 2-Octaprenyl-6-methoxyphenol + S-Adenosyl-L-homocysteine + proton in the cytosol. 2-octaprenyl-6-hydroxyphenol methylase (EC 2.1.1.222, 2.1.1.64), encoded by 886717.3.3364_11.peg or 886717.3.3364_11.peg or 886717.3.650_11.peg or 886717.3.650_11.peg.
- 2-Octaprenyl-6-methoxyphenol + O2 → 2-Octaprenyl-6-methoxy-1,4-benzoquinone + Water in the cytosol. 2-octaprenyl-6-methoxyphenol hydroxylase (EC 1.14.13.-), encoded by 886717.3.1330.peg.
- 2-Octaprenyl-6-methoxyphenol + 2 ATP + 3 Water + Nicotinamide adenine dinucleotide → 2-Octaprenyl-6-methoxy-1,4-benzoquinol + 2 ADP + 3 proton + Nicotinamide adenine dinucleotide - reduced + 2 hydrogenphosphate in the cytosol. 2-octaprenyl-6-methoxyphenol hydroxylase (anaerobic) (EC 1.14.13.-), no gene assigned.
- 2-Octaprenyl-6-methoxy-1,4-benzoquinol + S-Adenosyl-L-methionine → 2-Octaprenyl-3-methyl-6-methoxy- 1,4-benzoquinol + S-Adenosyl-L-homocysteine + proton in the cytosol. 2-Octaprenyl-6-methoxy-benzoquinol methylase (EC 2.1.1.201), no gene assigned.
- 2-Octaprenyl-3-methyl-6-methoxy- 1,4-benzoquinol + 2 ATP + 3 Water + Nicotinamide adenine dinucleotide → 2-Octaprenyl-3-methyl-5-hydroxy-6-methoxy-1,4-benzoquinol + 2 ADP + 3 proton + Nicotinamide adenine dinucleotide - reduced + 2 hydrogenphosphate in the cytosol. 2-Octaprenyl-3-methyl-6-methoxy-1,4-benzoquinol hydroxylase (anaerobic) (EC 1.14.13.-), no gene assigned.
- 2-Octaprenyl-3-methyl-5-hydroxy-6-methoxy-1,4-benzoquinol + S-Adenosyl-L-methionine → S-Adenosyl-L-homocysteine + proton + Ubiquinol-8 in the cytosol. 3-Dimethylubiquinonol 3-methyltransferase (EC 2.1.1.64), no gene assigned.
- 2-Octaprenylphenol + 2 ATP + 3 Water + Nicotinamide adenine dinucleotide → 2-Octaprenyl-6-hydroxyphenol + 2 ADP + 3 proton + Nicotinamide adenine dinucleotide - reduced + 2 hydrogenphosphate in the cytosol. 2-Octaprenylphenol hydroxylase (anaerobic), no gene assigned.
- chorismate ⇌ Isochorismate in the cytosol. isochorismate synthase (EC 5.4.99.6), encoded by 886717.3.615.peg.
- 2-Oxoglutarate + proton + Isochorismate → 2-Succinyl-5-enolpyruvyl-6-hydroxy-3-cyclohexene-1-carboxylate + Carbon dioxide in the cytosol. 2-succinyl-5-enolpyruvyl-6-hydroxy-3-cyclohexene-1-carboxylic-acid synthase (EC 2.2.1.9), encoded by 886717.3.616.peg.
- 2-Succinyl-5-enolpyruvyl-6-hydroxy-3-cyclohexene-1-carboxylate → 2-Succinyl-6-hydroxy-2,4-cyclohexadiene-1-carboxylate + Pyruvate in the cytosol. 2-succinyl-6-hydroxy-2,4-cyclohexadiene-1-carboxylate synthase (EC 4.2.99.20), encoded by 886717.3.617.peg.
- 2-Succinyl-6-hydroxy-2,4-cyclohexadiene-1-carboxylate → Water + o-Succinylbenzoate in the cytosol. O-succinylbenzoate-CoA synthase (EC 4.2.1.-), encoded by 886717.3.619.peg.
- ATP + Coenzyme A + o-Succinylbenzoate → AMP + Diphosphate + O-Succinylbenzoyl-CoA in the cytosol. o-succinylbenzoate-CoA ligase (EC 6.2.1.26), encoded by 886717.3.620.peg.
- proton + O-Succinylbenzoyl-CoA → 1,4-Dihydroxy-2-naphthoyl-CoA + Water in the cytosol. 1,4-dihydroxy-2-naphthoyl-CoA synthase, encoded by SEEE1445_RS26820.
- 1,4-Dihydroxy-2-naphthoyl-CoA + Water → Coenzyme A + 1,4-Dihydroxy-2-naphthoate + proton in the cytosol. 1,4-dihydroxy-2-naphthoyl-CoA hydrolase, encoded by 886717.3.2253.peg.
- 1,4-Dihydroxy-2-naphthoate + all-trans-Octaprenyl diphosphate → 2-Demethylmenaquinone 8 + Carbon dioxide + proton + Diphosphate in the cytosol. 1,4-dihydroxy-2-naphthoate octaprenyltransferase, encoded by 886717.3.3486.peg.
- O-Succinylbenzoyl-CoA → Coenzyme A + 1,4-Dihydroxy-2-naphthoate in the cytosol. naphthoate synthase (EC 4.1.3.36), encoded by 886717.3.618.peg.

Genes: 886717.3.4254_16.peg, 886717.3.1330.peg, 886717.3.141.peg, 886717.3.3853_1.peg, 886717.3.3486.peg, SEEE1445_RS26820, 886717.3.3364_11.peg, 886717.3.650_11.peg, 886717.3.3852_4.peg, 886717.3.615.peg, 886717.3.2253.peg, 886717.3.1331.peg, 886717.3.618.peg, 886717.3.149_6.peg, 886717.3.616.peg, 886717.3.617.peg, 886717.3.620.peg, 886717.3.619.peg

Subsystem: Ubiquinone and other terpenoid-quinone biosynthesis